EMBL GEMs Mycobacterium smegmatis str MC2 155: Threonine and Lysine Metabolism
Organism: Mycobacterium smegmatis str MC2 155
14 reactions and 21 genes.
The model file names no subsystems; reactions are grouped by the subsystem or pathway that their identifiers have in BiGG, VMH, KEGG or MetaCyc, so a group may be only a fragment of its pathway.

- L-Aspartate + ATP ⇌ 4-Phospho-L-aspartate + ADP in the cytosol. Aspartate kinase (EC 2.7.2.4), encoded by YP_890476.1.
- L-Aspartate 4-semialdehyde + NADP+ + Phosphate ⇌ 4-Phospho-L-aspartate + H+ + NADPH in the cytosol. Aspartate-semialdehyde dehydrogenase (EC 1.2.1.11), encoded by YP_890475.1.
- L-Allo-threonine + NADP+ ⇌ L-2-Amino-3-oxobutanoate + H+ + NADPH in the cytosol. L-allo-threonine dehydrogenase (EC 1.1.1.381), encoded by YP_885333.1.
- L-Homoserine + NADP+ ⇌ L-Aspartate 4-semialdehyde + H+ + NADPH in the cytosol. Homoserine dehydrogenase (NADPH) (EC 1.1.1.3), encoded by YP_889209.1.
- L-Aspartate 4-semialdehyde + Pyruvate → 2,3-Dihydrodipicolinate + H+ + 2 H2O in the cytosol. Dihydrodipicolinate synthase, encoded by YP_885279.1 or YP_885550.1 or YP_887019.1.
- 2,3-Dihydrodipicolinate + H+ + NADPH → NADP+ + 2,3,4,5-Tetrahydrodipicolinate in the cytosol. Dihydrodipicolinate reductase (NADPH) (EC 1.3.1.26), encoded by YP_884971.1 or YP_887001.1.
- H2O + Succinyl-CoA + 2,3,4,5-Tetrahydrodipicolinate → CoA + N-Succinyl-2-L-amino-6-oxoheptanedioate in the cytosol. Tetrahydrodipicolinate succinylase (EC 2.3.1.117), encoded by YP_889353.1.
- 2-Oxoglutarate + N-Succinyl-LL-2,6-diaminoheptanedioate ⇌ L-Glutamate + N-Succinyl-2-L-amino-6-oxoheptanedioate in the cytosol. Succinyldiaminopimelate transaminase (EC 2.6.1.17), encoded by YP_889368.1 or YP_889958.1.
- ATP + L-Homoserine → ADP + H+ + O-Phospho-L-homoserine in the cytosol. Homoserine kinase (EC 2.7.1.39), encoded by YP_889207.1.
- H2O + O-Phospho-L-homoserine → Phosphate + L-Threonine in the cytosol. Threonine synthase (EC 4.2.3.1), encoded by YP_889208.1.
- H2O + N-Succinyl-LL-2,6-diaminoheptanedioate → LL-2,6-Diaminoheptanedioate + Succinate in the cytosol. Succinyl-diaminopimelate desuccinylase (EC 3.5.1.18), encoded by YP_887703.1 or YP_889013.1 or YP_889352.1.
- LL-2,6-Diaminoheptanedioate ⇌ Meso-2,6-Diaminoheptanedioate in the cytosol. Diaminopimelate epimerase (EC 5.1.1.7), encoded by YP_887068.1.
- Meso-2,6-Diaminoheptanedioate + H+ → CO2 + L-Lysine in the cytosol. Diaminopimelate decarboxylase (EC 4.1.1.20), encoded by YP_889210.1 or YP_890417.1.
- H+ + L-Lysine → 1,5-Diaminopentane + CO2 in the cytosol. Lysine decarboxylase (EC 4.1.1.18), encoded by YP_884680.1.